Organism: Mus musculus
Category: Metabolite Pathway / Metabolic

Description
A triglyceride (TG, triacylglycerol, TAG, or triacylglyceride) is an ester derived from glycerol and three fatty acids. Triglycerides are the main constituents of body fat in humans and other animals, as well as vegetable fat. They are also present in the blood to enable the bidirectional transference of adipose fat and blood glucose from the liver, and are a major component of human skin oils. (Wikipedia) De novo biosynthesis of triglycerides is also known as the phosphatidic acid pathway, and it is mainly associated with the liver and adipose tissue. All membrane-localized enzymes are coloured dark green in the image. First, dihydroxyacetone phosphate (or glycerone phosphate) from glycolysis is used by the cytosolic enzyme glycerol-3-phosphate dehydrogenase [NAD(+)] to synthesize sn-glycerol 3-phosphate. Second, the mitochondrial outer membrane enzyme glycerol-3-phosphate acyltransferase esterifies an acyl-group to the sn-1 position of sn-glycerol 3-phosphate to form 1-acyl-sn-glycerol 3-phosphate (lysophosphatidic acid or LPA). The next three steps are localized to the endoplasmic reticulum membrane. The enzyme 1-acyl-sn-glycerol-3-phosphate acyltransferase converts LPA into phosphatidic acid (1,2-diacyl-sn-glycerol 3-phosphate) by esterifying an acyl-group to the sn-2 position of the glycerol backbone. Next, magnesium-dependent phosphatidate phosphatase catalyzes the conversion of phosphatidic acid into diacylglycerol. Last, the enzyme diacylglycerol O-acyltransferase synthesizes triacylglycerol from diacylglycerol and a fatty acyl-CoA.

Proteins
Glycerol-3-phosphate dehydrogenase [NAD(+)], cytoplasmic (Gpd1, P13707); Glycerol-3-phosphate dehydrogenase [NAD(+)], cytoplasmic (Gpd1, Q5DTS5); Glycerol-3-phosphate acyltransferase; 1-acyl-sn-glycerol-3-phosphate acyltransferase

Genes in the diagram
Gpam, Agpat1, Lpin1, Dgat1

Metabolites
Anteisotridecanoyl-CoA; Coenzyme A; Decanoyl-CoA; DG(10:0/i-24:0/0:0); Dihydroxyacetone phosphate; Glycerol 3-phosphate; Hydrogen Ion; Isotetracosanoyl-CoA; LysoPA(10:0/0:0); NAD; NADH; PA(10:0/i-24:0); Phosphate; TG(10:0/i-24:0/a-13:0); Water

Reactions among these elements
1. Dihydroxyacetone phosphate + NADH => Glycerol 3-phosphate + NAD; catalyst: Glycerol-3-phosphate dehydrogenase [NAD(+)], cytoplasmic (Gpd1)
2. Decanoyl-CoA + Glycerol 3-phosphate => Coenzyme A + LysoPA(10:0/0:0); catalyst: Glycerol-3-phosphate acyltransferase (Gpam), glycerol-3-phosphate acyltransferase
3. LysoPA(10:0/0:0) + Isotetracosanoyl-CoA => Coenzyme A + PA(10:0/i-24:0); catalyst: 1-Acyl-sn-glycerol-3-phosphate acyltransferase (Agpat2)
4. PA(10:0/i-24:0) + Water => DG(10:0/i-24:0/0:0) + Phosphate; catalyst: Phosphatidate phosphatase (Lpin1)
5. DG(10:0/i-24:0/0:0) + Anteisotridecanoyl-CoA => TG(10:0/i-24:0/a-13:0) + Coenzyme A; catalyst: Diacylglycerol O-acyltransferase

References
PMID 3027100, PMID 3755721, PMID 3015943, PMID 1721057, PMID 16682971, PMID 16141072, PMID 9299423, PMID 14656967, PMID 15367102, PMID 11792863, PMID 11138012, PMID 9789033

Pathway: De Novo Triacylglycerol Biosynthesis TG(10:0/i-24:0/a-13:0) (SMP0139907)